One subsystem of bin_197 (David-Lee86/min-com-choc), a genome-scale metabolic model of an organism or community that the file does not name: 5 reactions and 4 genes.

1. RXN-17388
   glycochenodeoxycholate + H2O => chenodeoxycholate + glycine  (cytosol)
   Genes: (bin_197_contig7_63600_64553_+) or (bin_197_contig2_443817_444833_+) or (bin_197_contig2_822136_823122_+) or (bin_197_contig2_666495_667412_+)

2. Glycocholate amidohydrolase
   glycocholate + H2O => cholate + glycine  (cytosol)
   Genes: (bin_197_contig7_63600_64553_+) or (bin_197_contig2_443817_444833_+) or (bin_197_contig2_822136_823122_+) or (bin_197_contig2_666495_667412_+)

3. Taurocholate amidohydrolase
   taurocholate + H2O => cholate + taurine  (cytosol)

4. chenodeoxycholoyltaurine amidohydrolase
   taurochenodeoxycholate + H2O => chenodeoxycholate + taurine  (cytosol)

5. RXN-21345
   tauroursodeoxycholate + H2O => ursodeoxycholate + taurine  (cytosol)

Genes: bin_197_contig7_63600_64553_+, bin_197_contig2_443817_444833_+, bin_197_contig2_822136_823122_+, bin_197_contig2_666495_667412_+

Subsystem: bile acids deconjugation